EMBL GEMs Pseudomonas otitidis DSM 17224: PHAs Metabolism
Organism: Pseudomonas otitidis DSM 17224
24 reactions and 5 genes.
The model file names no subsystems; reactions are grouped by the subsystem or pathway that their identifiers have in BiGG, VMH, KEGG or MetaCyc, so a group may be only a fragment of its pathway.

- (R)-3-Hydroxydecanoyl-[acyl-carrier protein] + CoA <=> Acyl carrier protein + (R)-Hydroxydecanoyl-CoA in the cytosol. 3 Hydroxyacyl ACPCoA Transacylase, encoded by WP_074973362.1.
- (R)-3-Hydroxydodecanoyl-[acyl-carrier protein] + CoA <=> Acyl carrier protein + (R)-3-Hydroxydodecanoyl-CoA in the cytosol. 3 Hydroxyacyl ACPCoA Transacylase, encoded by WP_074973362.1.
- (R)-3-Hydroxytetradecanoyl-[acyl-carrier protein] + CoA <=> Acyl carrier protein + (R)-3-hydroxytetradecanoyl-coa in the cytosol. 3 Hydroxyacyl ACPCoA Transacylase, encoded by WP_074973362.1.
- (R)-3-Hydroxyhexanoyl-[acyl-carrier protein] + CoA <=> Acyl carrier protein + (R)-Hydroxyhexanoyl-CoA in the cytosol. 3 Hydroxyacyl ACPCoA Transacylase, encoded by WP_074973362.1.
- (R)-3-Hydroxyoctanoyl-[acyl-carrier protein] + CoA <=> Acyl carrier protein + (R)-Hydroxyoctanoyl-CoA in the cytosol. 3 Hydroxyacyl ACPCoA Transacylase, encoded by WP_074973362.1.
- (R)-Hydroxyoctanoyl-CoA + Medium-chain length Polyhydroxyalkanoate growing. => CoA + C8:0-Medium-chain length Polyhydroxyalkanoate. in the cytosol. PHAPC80, encoded by WP_074973665.1 or WP_074973666.1.
- CoA + C8:0-Medium-chain length Polyhydroxyalkanoate. => (R)-Hydroxyoctanoyl-CoA + Medium-chain length Polyhydroxyalkanoate growing. in the cytosol. DPHAPC80, encoded by phaZ [WP_044406694_1].
- 3-Oxooctanoyl-CoA + H+ + NADPH <=> NADP+ + (R)-Hydroxyoctanoyl-CoA in the cytosol. 3R  3 Hydroxyacyl CoANADP oxidoreductase (EC 1.1.1.36), encoded by fabG [WP_044412409_1].
- (R)-Hydroxydecanoyl-CoA + Medium-chain length Polyhydroxyalkanoate growing. => CoA + C10:0-Medium-chain length Polyhydroxyalkanoate. in the cytosol. PHAPC100, encoded by WP_074973665.1 or WP_074973666.1.
- CoA + C10:0-Medium-chain length Polyhydroxyalkanoate. => (R)-Hydroxydecanoyl-CoA + Medium-chain length Polyhydroxyalkanoate growing. in the cytosol. DPHAPC100, encoded by phaZ [WP_044406694_1].
- 3-Oxodecanoyl-CoA + H+ + NADPH <=> NADP+ + (R)-Hydroxydecanoyl-CoA in the cytosol. 3R  3 Hydroxyacyl CoANADP oxidoreductase (EC 1.1.1.36), encoded by fabG [WP_044412409_1].
- (R)-3-Hydroxydodecanoyl-CoA + Medium-chain length Polyhydroxyalkanoate growing. => CoA + C12:0-Medium-chain length Polyhydroxyalkanoate. in the cytosol. PHAPC120, encoded by WP_074973665.1 or WP_074973666.1.
- CoA + C12:0-Medium-chain length Polyhydroxyalkanoate. => (R)-3-Hydroxydodecanoyl-CoA + Medium-chain length Polyhydroxyalkanoate growing. in the cytosol. DPHAPC120, encoded by phaZ [WP_044406694_1].
- 3-Oxododecanoyl-CoA + H+ + NADPH <=> NADP+ + (R)-3-Hydroxydodecanoyl-CoA in the cytosol. R  Hydroxyacyl CoANADP oxidoreductase, encoded by fabG [WP_044412409_1].
- (R)-Hydroxydodecanoyl-5-en-CoA + Medium-chain length Polyhydroxyalkanoate growing. => CoA + C12:1-Medium-chain length Polyhydroxyalkanoate. in the cytosol. PHAPC121, encoded by WP_074973665.1 or WP_074973666.1.
- CoA + C12:1-Medium-chain length Polyhydroxyalkanoate. => (R)-Hydroxydodecanoyl-5-en-CoA + Medium-chain length Polyhydroxyalkanoate growing. in the cytosol. DPHAPC121, encoded by phaZ [WP_044406694_1].
- (R)-3-hydroxytetradecanoyl-coa + Medium-chain length Polyhydroxyalkanoate growing. => CoA + C14:0-Medium-chain length Polyhydroxyalkanoate. in the cytosol. PHAPC140, encoded by WP_074973665.1 or WP_074973666.1.
- CoA + C14:0-Medium-chain length Polyhydroxyalkanoate. => (R)-3-hydroxytetradecanoyl-coa + Medium-chain length Polyhydroxyalkanoate growing. in the cytosol. DPHAPC140, encoded by phaZ [WP_044406694_1].
- 3-Oxotetradecanoyl-CoA + H+ + NADPH <=> NADP+ + (R)-3-hydroxytetradecanoyl-coa in the cytosol. 3R  3 Hydroxyacyl CoANADP oxidoreductase (EC 1.1.1.36), encoded by fabG [WP_044412409_1].
- (R)-3-hydroxy-cis-myristol-7-eoyl-CoA + Medium-chain length Polyhydroxyalkanoate growing. => CoA + C14:1-Medium-chain length Polyhydroxyalkanoate. in the cytosol. PHAPC141, encoded by WP_074973665.1 or WP_074973666.1.
- CoA + C14:1-Medium-chain length Polyhydroxyalkanoate. => (R)-3-hydroxy-cis-myristol-7-eoyl-CoA + Medium-chain length Polyhydroxyalkanoate growing. in the cytosol. DPHAPC141, encoded by phaZ [WP_044406694_1].
- (R)-Hydroxyhexanoyl-CoA + Medium-chain length Polyhydroxyalkanoate growing. => CoA + C6:0-Medium-chain length Polyhydroxyalkanoate in the cytosol. PHAPC60, encoded by WP_074973665.1 or WP_074973666.1.
- CoA + C6:0-Medium-chain length Polyhydroxyalkanoate => (R)-Hydroxyhexanoyl-CoA + Medium-chain length Polyhydroxyalkanoate growing. in the cytosol. DPHAPC60, encoded by phaZ [WP_044406694_1].
- 3-Oxohexanoyl-CoA + H+ + NADPH <=> NADP+ + (R)-Hydroxyhexanoyl-CoA in the cytosol. 3R  3 Hydroxyacyl CoANADP oxidoreductase (EC 1.1.1.36), encoded by fabG [WP_044412409_1].